nucleoside and nucleotide degradation (archaea) in an organism or community that the file does not name
Subsystem of filtered-Reactions.tbl (DriesClose/Validation-PaRMMoSaHN), a genome-scale metabolic model of an organism or community that the file does not name. It holds 13 reactions and 2 genes.

reaction | equation | compartment | EC | gene rule | PMID
rxn01138_c0: Adenosine:phosphate alpha-D-ribosyltransferase | Phosphate + Adenosine <=> Adenine + Ribose 1-phosphate | cytosol | 2.4.2.1 | NOEMGP_01400 | -
rxn01859_c0: Deoxyadenosine:orthophosphate ribosyltransferase | Phosphate + Deoxyadenosine <=> Adenine + deoxyribose-1-phosphate | cytosol | 2.4.2.1 | NOEMGP_01400 | -
rxn01446_c0: Deoxyguanosine:orthophosphate ribosyltransferase | Phosphate + Deoxyguanosine <=> Guanine + deoxyribose-1-phosphate | cytosol | 2.4.2.2, 2.4.2.4 | NOEMGP_01400 or NOEMGP_05580 | -
rxn01548_c0: guanosine:phosphate alpha-D-ribosyltransferase | Phosphate + Guanosine <=> Ribose 1-phosphate + Guanine | cytosol | 2.4.2.1 | NOEMGP_01400 | -
rxn01358_c0: inosine:phosphate alpha-D-ribosyltransferase | Phosphate + Inosine <=> Ribose 1-phosphate + HYXN | cytosol | 2.4.2.1 | NOEMGP_01400 | -
rxn01985_c0: Deoxyinosine:orthophosphate ribosyltransferase | Phosphate + Deoxyinosine <=> HYXN + deoxyribose-1-phosphate | cytosol | 2.4.2.2, 2.4.2.4 | NOEMGP_01400 or NOEMGP_05580 | -
rxn01799_c0: deoxyuridine:orthophosphate 2-deoxy-D-ribosyltransferase | Phosphate + Deoxyuridine <=> Uracil + deoxyribose-1-phosphate | cytosol | 2.4.2.2, 2.4.2.4 | NOEMGP_01400 or NOEMGP_05580 | -
rxn01366_c0: Uridine:phosphate alpha-D-ribosyltransferase | Phosphate + Uridine <=> Uracil + Ribose 1-phosphate | cytosol | 2.4.2.2, 2.4.2.3 | NOEMGP_05580 | -
rxn01684_c0: purine-nucleoside:phosphate ribosyltransferase | Phosphate + Nebularine <=> Ribose 1-phosphate + Purine | cytosol | 2.4.2.1 | NOEMGP_01400 | -
rxn11757_c0: 5-fluorouridine:phosphate alpha-D-ribosyltransferase | Ribose 1-phosphate + 5-FU <=> Phosphate + 5-Fluorouridine | cytosol | 2.4.2.2, 2.4.2.3 | NOEMGP_05580 | -
rxn01646_c0: N-Ribosylnicotinamide:orthophosphate ribosyltransferase | Phosphate + N-Ribosylnicotinamide => H+ + Ribose 1-phosphate + Nicotinamide | cytosol | 2.4.2.1 | NOEMGP_01400 | -
rxn01647_c0: Nicotinate D-ribonucleoside:orthophosphate ribosyltransferase | Phosphate + Nicotinate D-ribonucleoside => H+ + Ribose 1-phosphate + Niacin | cytosol | 2.4.2.1 | NOEMGP_01400 | -
rxn01649_c0: Xanthosine:orthophosphate ribosyltransferase | Phosphate + Xanthosine => Ribose 1-phosphate + XAN | cytosol | 2.4.2.1 | NOEMGP_01400 | -